SRR9205875.asm1 (Gibbons-Lab/2021_microbiome_course_data): Cell Wall/Membrane/Envelope Metabolism
Organism: an organism or community that the file does not name
3 reactions and 2 genes.
The model file names no subsystems; reactions are grouped by the subsystem or pathway that their identifiers have in BiGG, VMH, KEGG or MetaCyc, so a group may be only a fragment of its pathway.

reaction | equation | compartment | EC | gene rule | PMID
Myo-inositol 1-phosphatase | H2O + 1D-myo-Inositol 1-phosphate → Myo-Inositol + Phosphate | cytosol | - | k141_442_21 | -
UDP-N-acetylglucosamine 1-carboxyvinyltransferase | Phosphoenolpyruvate + UDP-N-acetyl-D-glucosamine → Phosphate + UDP-N-acetyl-3-O-(1-carboxyvinyl)-D-glucosamine | cytosol | - | k141_1397_20 | -
UDP-N-acetylglucosamine-N-acetylmuramyl-(pentapeptide)pyrophosphoryl-undecaprenol N-acetylglucosamine transferase | Undecaprenyl-diphospho-N-acetylmuramoyl-L-alanyl-gamma-D-glutamyl-L-lysyl-D-alanyl-D-alanine + UDP-N-acetyl-D-glucosamine ⇌ Undecaprenyl-diphospho-N-acetylmuramoyl-(N-acetylglucosamine)-L-alanyl-gamma-D-glutamyl-L-lysyl-D-alanyl-D-alanine + UDP + H+ | cytosol | - | - | -